modelPP_PHO (edkerk/pcSecYeastSpecies): Reactions with no subsystem (part 125 of 129)
Organism: Komagataella phaffii GS115
18092 reactions and 849 genes.

17929. r_PAS_chr2-1_0234_peptide_translation
   906 H2O + 453 ATP + 453 GTP + 6 L-Tyrosyl-tRNA(Tyr) + 9 L-Alanyl-tRNA(Ala) + 19 L-Arginyl-tRNA(Arg) + 8 L-Asparaginyl-tRNA(Asn) + 8 L-Glutaminyl-tRNA(Gln) + 15 Glycyl-tRNA(Gly) + 6 L-Histidyl-tRNA(His) + 9 L-Isoleucyl-tRNA(Ile) + 18 L-Leucyl-tRNA(Leu) + 28 L-Lysine-tRNA (Lys) + 7 L-Methionyl-tRNA (Met) + 3 L-Phenylalanyl-tRNA(Phe) + 11 L-Prolyl-tRNA(Pro) + 14 L-Seryl-tRNA(Ser) + 8 L-Threonyl-tRNA(Thr) + 3 L-Tryptophanyl-tRNA(Trp) + 16 L-Valyl-tRNA(Val) + 15 L-Aspartyl-tRNA(Asp) + 23 L-Glutamyl-tRNA(Glu) => 906 H+ + 906 Phosphate + 453 ADP + 453 GDP + 6 tRNA(Tyr) + 9 tRNA(Ala) + 19 tRNA(Arg) + 8 tRNA(Asn) + 8 tRNA(Gln) + 15 tRNA(Gly) + 6 tRNA(His) + 9 tRNA(Ile) + 18 tRNA(Leu) + 28 tRNA(Lys) + 7 tRNA(Met) + 3 tRNA(Phe) + 11 tRNA(Pro) + 14 tRNA(Ser) + 8 tRNA(Thr) + 3 tRNA(Trp) + 16 tRNA(Val) + 15 tRNA(Asp) + 23 tRNA (Glu) + PAS_chr2-1_0234_peptide  (cytoplasm)

17930. r_PAS_chr2-1_0245_peptide_translation
   1646 H2O + 823 ATP + 823 GTP + 3 L-Tyrosyl-tRNA(Tyr) + 25 L-Alanyl-tRNA(Ala) + 28 L-Arginyl-tRNA(Arg) + 20 L-Asparaginyl-tRNA(Asn) + 22 L-Glutaminyl-tRNA(Gln) + 17 Glycyl-tRNA(Gly) + 6 L-Histidyl-tRNA(His) + 19 L-Isoleucyl-tRNA(Ile) + 27 L-Leucyl-tRNA(Leu) + 80 L-Lysine-tRNA (Lys) + 8 L-Methionyl-tRNA (Met) + 9 L-Phenylalanyl-tRNA(Phe) + 11 L-Prolyl-tRNA(Pro) + 27 L-Seryl-tRNA(Ser) + 13 L-Threonyl-tRNA(Thr) + 2 L-Tryptophanyl-tRNA(Trp) + 12 L-Valyl-tRNA(Val) + 32 L-Aspartyl-tRNA(Asp) + 50 L-Glutamyl-tRNA(Glu) => 1646 H+ + 1646 Phosphate + 823 ADP + 823 GDP + 3 tRNA(Tyr) + 25 tRNA(Ala) + 28 tRNA(Arg) + 20 tRNA(Asn) + 22 tRNA(Gln) + 17 tRNA(Gly) + 6 tRNA(His) + 19 tRNA(Ile) + 27 tRNA(Leu) + 80 tRNA(Lys) + 8 tRNA(Met) + 9 tRNA(Phe) + 11 tRNA(Pro) + 27 tRNA(Ser) + 13 tRNA(Thr) + 2 tRNA(Trp) + 12 tRNA(Val) + 32 tRNA(Asp) + 50 tRNA (Glu) + PAS_chr2-1_0245_peptide  (cytoplasm)

17931. r_PAS_chr2-1_0267_peptide_translation
   3514 H2O + 1757 ATP + 1757 GTP + 27 L-Tyrosyl-tRNA(Tyr) + 56 L-Alanyl-tRNA(Ala) + 50 L-Arginyl-tRNA(Arg) + 39 L-Asparaginyl-tRNA(Asn) + 9 L-Cysteinyl-tRNA(Cys) + 29 L-Glutaminyl-tRNA(Gln) + 56 Glycyl-tRNA(Gly) + 20 L-Histidyl-tRNA(His) + 54 L-Isoleucyl-tRNA(Ile) + 79 L-Leucyl-tRNA(Leu) + 43 L-Lysine-tRNA (Lys) + 12 L-Methionyl-tRNA (Met) + 56 L-Phenylalanyl-tRNA(Phe) + 25 L-Prolyl-tRNA(Pro) + 80 L-Seryl-tRNA(Ser) + 44 L-Threonyl-tRNA(Thr) + 13 L-Tryptophanyl-tRNA(Trp) + 68 L-Valyl-tRNA(Val) + 62 L-Aspartyl-tRNA(Asp) + 56 L-Glutamyl-tRNA(Glu) => 3514 H+ + 3514 Phosphate + 1757 ADP + 1757 GDP + 27 tRNA(Tyr) + 56 tRNA(Ala) + 50 tRNA(Arg) + 39 tRNA(Asn) + 9 tRNA(Cys) + 29 tRNA(Gln) + 56 tRNA(Gly) + 20 tRNA(His) + 54 tRNA(Ile) + 79 tRNA(Leu) + 43 tRNA(Lys) + 12 tRNA(Met) + 56 tRNA(Phe) + 25 tRNA(Pro) + 80 tRNA(Ser) + 44 tRNA(Thr) + 13 tRNA(Trp) + 68 tRNA(Val) + 62 tRNA(Asp) + 56 tRNA (Glu) + PAS_chr2-1_0267_peptide  (cytoplasm)

17932. r_PAS_chr2-1_0291_peptide_translation
   1114 H2O + 557 ATP + 557 GTP + 9 L-Tyrosyl-tRNA(Tyr) + 28 L-Alanyl-tRNA(Ala) + 14 L-Arginyl-tRNA(Arg) + 13 L-Asparaginyl-tRNA(Asn) + 15 L-Glutaminyl-tRNA(Gln) + 21 Glycyl-tRNA(Gly) + 5 L-Histidyl-tRNA(His) + 10 L-Isoleucyl-tRNA(Ile) + 30 L-Leucyl-tRNA(Leu) + 12 L-Lysine-tRNA (Lys) + 5 L-Methionyl-tRNA (Met) + 7 L-Phenylalanyl-tRNA(Phe) + 9 L-Prolyl-tRNA(Pro) + 18 L-Seryl-tRNA(Ser) + 18 L-Threonyl-tRNA(Thr) + L-Tryptophanyl-tRNA(Trp) + 20 L-Valyl-tRNA(Val) + 25 L-Aspartyl-tRNA(Asp) + 18 L-Glutamyl-tRNA(Glu) => 1114 H+ + 1114 Phosphate + 557 ADP + 557 GDP + 9 tRNA(Tyr) + 28 tRNA(Ala) + 14 tRNA(Arg) + 13 tRNA(Asn) + 15 tRNA(Gln) + 21 tRNA(Gly) + 5 tRNA(His) + 10 tRNA(Ile) + 30 tRNA(Leu) + 12 tRNA(Lys) + 5 tRNA(Met) + 7 tRNA(Phe) + 9 tRNA(Pro) + 18 tRNA(Ser) + 18 tRNA(Thr) + tRNA(Trp) + 20 tRNA(Val) + 25 tRNA(Asp) + 18 tRNA (Glu) + PAS_chr2-1_0291_peptide  (cytoplasm)

17933. r_PAS_chr2-1_0362_peptide_translation
   482 H2O + 241 ATP + 241 GTP + 4 L-Tyrosyl-tRNA(Tyr) + 14 L-Alanyl-tRNA(Ala) + 19 L-Arginyl-tRNA(Arg) + 7 L-Asparaginyl-tRNA(Asn) + 5 L-Cysteinyl-tRNA(Cys) + 2 L-Glutaminyl-tRNA(Gln) + 3 Glycyl-tRNA(Gly) + 3 L-Histidyl-tRNA(His) + 5 L-Isoleucyl-tRNA(Ile) + 6 L-Leucyl-tRNA(Leu) + 12 L-Lysine-tRNA (Lys) + 3 L-Methionyl-tRNA (Met) + 2 L-Phenylalanyl-tRNA(Phe) + 6 L-Prolyl-tRNA(Pro) + 7 L-Seryl-tRNA(Ser) + 2 L-Threonyl-tRNA(Thr) + 11 L-Valyl-tRNA(Val) + 4 L-Aspartyl-tRNA(Asp) + 5 L-Glutamyl-tRNA(Glu) => 482 H+ + 482 Phosphate + 241 ADP + 241 GDP + 4 tRNA(Tyr) + 14 tRNA(Ala) + 19 tRNA(Arg) + 7 tRNA(Asn) + 5 tRNA(Cys) + 2 tRNA(Gln) + 3 tRNA(Gly) + 3 tRNA(His) + 5 tRNA(Ile) + 6 tRNA(Leu) + 12 tRNA(Lys) + 3 tRNA(Met) + 2 tRNA(Phe) + 6 tRNA(Pro) + 7 tRNA(Ser) + 2 tRNA(Thr) + 11 tRNA(Val) + 4 tRNA(Asp) + 5 tRNA (Glu) + PAS_chr2-1_0362_peptide  (cytoplasm)

17934. r_PAS_chr2-1_0378_peptide_translation
   1742 H2O + 871 ATP + 871 GTP + 10 L-Tyrosyl-tRNA(Tyr) + 40 L-Alanyl-tRNA(Ala) + 29 L-Arginyl-tRNA(Arg) + 15 L-Asparaginyl-tRNA(Asn) + 3 L-Cysteinyl-tRNA(Cys) + 11 L-Glutaminyl-tRNA(Gln) + 26 Glycyl-tRNA(Gly) + 7 L-Histidyl-tRNA(His) + 27 L-Isoleucyl-tRNA(Ile) + 46 L-Leucyl-tRNA(Leu) + 34 L-Lysine-tRNA (Lys) + 10 L-Methionyl-tRNA (Met) + 15 L-Phenylalanyl-tRNA(Phe) + 19 L-Prolyl-tRNA(Pro) + 25 L-Seryl-tRNA(Ser) + 26 L-Threonyl-tRNA(Thr) + 2 L-Tryptophanyl-tRNA(Trp) + 34 L-Valyl-tRNA(Val) + 20 L-Aspartyl-tRNA(Asp) + 36 L-Glutamyl-tRNA(Glu) => 1742 H+ + 1742 Phosphate + 871 ADP + 871 GDP + 10 tRNA(Tyr) + 40 tRNA(Ala) + 29 tRNA(Arg) + 15 tRNA(Asn) + 3 tRNA(Cys) + 11 tRNA(Gln) + 26 tRNA(Gly) + 7 tRNA(His) + 27 tRNA(Ile) + 46 tRNA(Leu) + 34 tRNA(Lys) + 10 tRNA(Met) + 15 tRNA(Phe) + 19 tRNA(Pro) + 25 tRNA(Ser) + 26 tRNA(Thr) + 2 tRNA(Trp) + 34 tRNA(Val) + 20 tRNA(Asp) + 36 tRNA (Glu) + PAS_chr2-1_0378_peptide  (cytoplasm)

17935. r_PAS_chr2-1_0380_peptide_translation
   2030 H2O + 1015 ATP + 1015 GTP + 13 L-Tyrosyl-tRNA(Tyr) + 37 L-Alanyl-tRNA(Ala) + 30 L-Arginyl-tRNA(Arg) + 25 L-Asparaginyl-tRNA(Asn) + 13 L-Cysteinyl-tRNA(Cys) + 21 L-Glutaminyl-tRNA(Gln) + 19 Glycyl-tRNA(Gly) + 12 L-Histidyl-tRNA(His) + 30 L-Isoleucyl-tRNA(Ile) + 47 L-Leucyl-tRNA(Leu) + 29 L-Lysine-tRNA (Lys) + 12 L-Methionyl-tRNA (Met) + 19 L-Phenylalanyl-tRNA(Phe) + 21 L-Prolyl-tRNA(Pro) + 29 L-Seryl-tRNA(Ser) + 27 L-Threonyl-tRNA(Thr) + 4 L-Tryptophanyl-tRNA(Trp) + 38 L-Valyl-tRNA(Val) + 39 L-Aspartyl-tRNA(Asp) + 42 L-Glutamyl-tRNA(Glu) => 2030 H+ + 2030 Phosphate + 1015 ADP + 1015 GDP + 13 tRNA(Tyr) + 37 tRNA(Ala) + 30 tRNA(Arg) + 25 tRNA(Asn) + 13 tRNA(Cys) + 21 tRNA(Gln) + 19 tRNA(Gly) + 12 tRNA(His) + 30 tRNA(Ile) + 47 tRNA(Leu) + 29 tRNA(Lys) + 12 tRNA(Met) + 19 tRNA(Phe) + 21 tRNA(Pro) + 29 tRNA(Ser) + 27 tRNA(Thr) + 4 tRNA(Trp) + 38 tRNA(Val) + 39 tRNA(Asp) + 42 tRNA (Glu) + PAS_chr2-1_0380_peptide  (cytoplasm)

17936. r_PAS_chr2-1_0410_peptide_translation
   1166 H2O + 583 ATP + 583 GTP + 5 L-Tyrosyl-tRNA(Tyr) + 20 L-Alanyl-tRNA(Ala) + 11 L-Arginyl-tRNA(Arg) + 17 L-Asparaginyl-tRNA(Asn) + 5 L-Cysteinyl-tRNA(Cys) + 13 L-Glutaminyl-tRNA(Gln) + 6 Glycyl-tRNA(Gly) + 5 L-Histidyl-tRNA(His) + 21 L-Isoleucyl-tRNA(Ile) + 25 L-Leucyl-tRNA(Leu) + 33 L-Lysine-tRNA (Lys) + 11 L-Methionyl-tRNA (Met) + 9 L-Phenylalanyl-tRNA(Phe) + 16 L-Prolyl-tRNA(Pro) + 27 L-Seryl-tRNA(Ser) + 15 L-Threonyl-tRNA(Thr) + 4 L-Tryptophanyl-tRNA(Trp) + 16 L-Valyl-tRNA(Val) + 13 L-Aspartyl-tRNA(Asp) + 19 L-Glutamyl-tRNA(Glu) => 1166 H+ + 1166 Phosphate + 583 ADP + 583 GDP + 5 tRNA(Tyr) + 20 tRNA(Ala) + 11 tRNA(Arg) + 17 tRNA(Asn) + 5 tRNA(Cys) + 13 tRNA(Gln) + 6 tRNA(Gly) + 5 tRNA(His) + 21 tRNA(Ile) + 25 tRNA(Leu) + 33 tRNA(Lys) + 11 tRNA(Met) + 9 tRNA(Phe) + 16 tRNA(Pro) + 27 tRNA(Ser) + 15 tRNA(Thr) + 4 tRNA(Trp) + 16 tRNA(Val) + 13 tRNA(Asp) + 19 tRNA (Glu) + PAS_chr2-1_0410_peptide  (cytoplasm)

17937. r_PAS_chr2-1_0481_peptide_translation
   582 H2O + 291 ATP + 291 GTP + L-Tyrosyl-tRNA(Tyr) + 16 L-Alanyl-tRNA(Ala) + 16 L-Arginyl-tRNA(Arg) + 2 L-Asparaginyl-tRNA(Asn) + L-Cysteinyl-tRNA(Cys) + 4 L-Glutaminyl-tRNA(Gln) + 17 Glycyl-tRNA(Gly) + 2 L-Histidyl-tRNA(His) + 5 L-Isoleucyl-tRNA(Ile) + 7 L-Leucyl-tRNA(Leu) + 9 L-Lysine-tRNA (Lys) + 4 L-Methionyl-tRNA (Met) + 4 L-Phenylalanyl-tRNA(Phe) + 6 L-Prolyl-tRNA(Pro) + 11 L-Seryl-tRNA(Ser) + 13 L-Threonyl-tRNA(Thr) + 14 L-Valyl-tRNA(Val) + 8 L-Aspartyl-tRNA(Asp) + 5 L-Glutamyl-tRNA(Glu) => 582 H+ + 582 Phosphate + 291 ADP + 291 GDP + tRNA(Tyr) + 16 tRNA(Ala) + 16 tRNA(Arg) + 2 tRNA(Asn) + tRNA(Cys) + 4 tRNA(Gln) + 17 tRNA(Gly) + 2 tRNA(His) + 5 tRNA(Ile) + 7 tRNA(Leu) + 9 tRNA(Lys) + 4 tRNA(Met) + 4 tRNA(Phe) + 6 tRNA(Pro) + 11 tRNA(Ser) + 13 tRNA(Thr) + 14 tRNA(Val) + 8 tRNA(Asp) + 5 tRNA (Glu) + PAS_chr2-1_0481_peptide  (cytoplasm)

17938. r_PAS_chr2-1_0482_peptide_translation
   526 H2O + 263 ATP + 263 GTP + 2 L-Tyrosyl-tRNA(Tyr) + 8 L-Alanyl-tRNA(Ala) + 9 L-Arginyl-tRNA(Arg) + 8 L-Asparaginyl-tRNA(Asn) + L-Cysteinyl-tRNA(Cys) + 4 L-Glutaminyl-tRNA(Gln) + 11 Glycyl-tRNA(Gly) + 4 L-Histidyl-tRNA(His) + 13 L-Isoleucyl-tRNA(Ile) + 10 L-Leucyl-tRNA(Leu) + 10 L-Lysine-tRNA (Lys) + 4 L-Methionyl-tRNA (Met) + 7 L-Phenylalanyl-tRNA(Phe) + 3 L-Prolyl-tRNA(Pro) + 6 L-Seryl-tRNA(Ser) + 7 L-Threonyl-tRNA(Thr) + L-Tryptophanyl-tRNA(Trp) + 11 L-Valyl-tRNA(Val) + 6 L-Aspartyl-tRNA(Asp) + 6 L-Glutamyl-tRNA(Glu) => 526 H+ + 526 Phosphate + 263 ADP + 263 GDP + 2 tRNA(Tyr) + 8 tRNA(Ala) + 9 tRNA(Arg) + 8 tRNA(Asn) + tRNA(Cys) + 4 tRNA(Gln) + 11 tRNA(Gly) + 4 tRNA(His) + 13 tRNA(Ile) + 10 tRNA(Leu) + 10 tRNA(Lys) + 4 tRNA(Met) + 7 tRNA(Phe) + 3 tRNA(Pro) + 6 tRNA(Ser) + 7 tRNA(Thr) + tRNA(Trp) + 11 tRNA(Val) + 6 tRNA(Asp) + 6 tRNA (Glu) + PAS_chr2-1_0482_peptide  (cytoplasm)

17939. r_PAS_chr2-1_0483_peptide_translation
   210 H2O + 105 ATP + 105 GTP + L-Tyrosyl-tRNA(Tyr) + 2 L-Alanyl-tRNA(Ala) + 7 L-Arginyl-tRNA(Arg) + 5 L-Asparaginyl-tRNA(Asn) + 4 L-Glutaminyl-tRNA(Gln) + 2 Glycyl-tRNA(Gly) + L-Histidyl-tRNA(His) + L-Isoleucyl-tRNA(Ile) + 5 L-Leucyl-tRNA(Leu) + 10 L-Lysine-tRNA (Lys) + 2 L-Methionyl-tRNA (Met) + L-Phenylalanyl-tRNA(Phe) + 3 L-Prolyl-tRNA(Pro) + L-Seryl-tRNA(Ser) + 4 L-Threonyl-tRNA(Thr) + 2 L-Tryptophanyl-tRNA(Trp) + L-Valyl-tRNA(Val) => 210 H+ + 210 Phosphate + 105 ADP + 105 GDP + tRNA(Tyr) + 2 tRNA(Ala) + 7 tRNA(Arg) + 5 tRNA(Asn) + 4 tRNA(Gln) + 2 tRNA(Gly) + tRNA(His) + tRNA(Ile) + 5 tRNA(Leu) + 10 tRNA(Lys) + 2 tRNA(Met) + tRNA(Phe) + 3 tRNA(Pro) + tRNA(Ser) + 4 tRNA(Thr) + 2 tRNA(Trp) + tRNA(Val) + PAS_chr2-1_0483_peptide  (cytoplasm)

17940. r_PAS_chr2-1_0486_peptide_translation
   518 H2O + 259 ATP + 259 GTP + 3 L-Tyrosyl-tRNA(Tyr) + 4 L-Alanyl-tRNA(Ala) + 10 L-Arginyl-tRNA(Arg) + 5 L-Asparaginyl-tRNA(Asn) + 5 L-Cysteinyl-tRNA(Cys) + 7 L-Glutaminyl-tRNA(Gln) + 7 Glycyl-tRNA(Gly) + 2 L-Histidyl-tRNA(His) + 9 L-Isoleucyl-tRNA(Ile) + 14 L-Leucyl-tRNA(Leu) + 17 L-Lysine-tRNA (Lys) + 2 L-Methionyl-tRNA (Met) + 2 L-Phenylalanyl-tRNA(Phe) + 6 L-Prolyl-tRNA(Pro) + 9 L-Seryl-tRNA(Ser) + 8 L-Threonyl-tRNA(Thr) + 6 L-Valyl-tRNA(Val) + 7 L-Aspartyl-tRNA(Asp) + 6 L-Glutamyl-tRNA(Glu) => 518 H+ + 518 Phosphate + 259 ADP + 259 GDP + 3 tRNA(Tyr) + 4 tRNA(Ala) + 10 tRNA(Arg) + 5 tRNA(Asn) + 5 tRNA(Cys) + 7 tRNA(Gln) + 7 tRNA(Gly) + 2 tRNA(His) + 9 tRNA(Ile) + 14 tRNA(Leu) + 17 tRNA(Lys) + 2 tRNA(Met) + 2 tRNA(Phe) + 6 tRNA(Pro) + 9 tRNA(Ser) + 8 tRNA(Thr) + 6 tRNA(Val) + 7 tRNA(Asp) + 6 tRNA (Glu) + PAS_chr2-1_0486_peptide  (cytoplasm)

17941. r_PAS_chr2-1_0584_peptide_translation
   626 H2O + 313 ATP + 313 GTP + 5 L-Tyrosyl-tRNA(Tyr) + 9 L-Alanyl-tRNA(Ala) + 11 L-Arginyl-tRNA(Arg) + 7 L-Asparaginyl-tRNA(Asn) + 2 L-Cysteinyl-tRNA(Cys) + 4 L-Glutaminyl-tRNA(Gln) + 10 Glycyl-tRNA(Gly) + 6 L-Histidyl-tRNA(His) + 10 L-Isoleucyl-tRNA(Ile) + 7 L-Leucyl-tRNA(Leu) + 21 L-Lysine-tRNA (Lys) + 3 L-Methionyl-tRNA (Met) + 8 L-Phenylalanyl-tRNA(Phe) + 8 L-Prolyl-tRNA(Pro) + 8 L-Seryl-tRNA(Ser) + 13 L-Threonyl-tRNA(Thr) + L-Tryptophanyl-tRNA(Trp) + 14 L-Valyl-tRNA(Val) + 4 L-Aspartyl-tRNA(Asp) + 5 L-Glutamyl-tRNA(Glu) => 626 H+ + 626 Phosphate + 313 ADP + 313 GDP + 5 tRNA(Tyr) + 9 tRNA(Ala) + 11 tRNA(Arg) + 7 tRNA(Asn) + 2 tRNA(Cys) + 4 tRNA(Gln) + 10 tRNA(Gly) + 6 tRNA(His) + 10 tRNA(Ile) + 7 tRNA(Leu) + 21 tRNA(Lys) + 3 tRNA(Met) + 8 tRNA(Phe) + 8 tRNA(Pro) + 8 tRNA(Ser) + 13 tRNA(Thr) + tRNA(Trp) + 14 tRNA(Val) + 4 tRNA(Asp) + 5 tRNA (Glu) + PAS_chr2-1_0584_peptide  (cytoplasm)

17942. r_PAS_chr2-1_0592_peptide_translation
   8590 H2O + 4295 ATP + 4295 GTP + 56 L-Tyrosyl-tRNA(Tyr) + 103 L-Alanyl-tRNA(Ala) + 109 L-Arginyl-tRNA(Arg) + 115 L-Asparaginyl-tRNA(Asn) + 30 L-Cysteinyl-tRNA(Cys) + 88 L-Glutaminyl-tRNA(Gln) + 94 Glycyl-tRNA(Gly) + 30 L-Histidyl-tRNA(His) + 117 L-Isoleucyl-tRNA(Ile) + 234 L-Leucyl-tRNA(Leu) + 164 L-Lysine-tRNA (Lys) + 39 L-Methionyl-tRNA (Met) + 98 L-Phenylalanyl-tRNA(Phe) + 123 L-Prolyl-tRNA(Pro) + 220 L-Seryl-tRNA(Ser) + 118 L-Threonyl-tRNA(Thr) + 19 L-Tryptophanyl-tRNA(Trp) + 148 L-Valyl-tRNA(Val) + 119 L-Aspartyl-tRNA(Asp) + 123 L-Glutamyl-tRNA(Glu) => 8590 H+ + 8590 Phosphate + 4295 ADP + 4295 GDP + 56 tRNA(Tyr) + 103 tRNA(Ala) + 109 tRNA(Arg) + 115 tRNA(Asn) + 30 tRNA(Cys) + 88 tRNA(Gln) + 94 tRNA(Gly) + 30 tRNA(His) + 117 tRNA(Ile) + 234 tRNA(Leu) + 164 tRNA(Lys) + 39 tRNA(Met) + 98 tRNA(Phe) + 123 tRNA(Pro) + 220 tRNA(Ser) + 118 tRNA(Thr) + 19 tRNA(Trp) + 148 tRNA(Val) + 119 tRNA(Asp) + 123 tRNA (Glu) + PAS_chr2-1_0592_peptide  (cytoplasm)

17943. r_PAS_chr2-1_0597_peptide_translation
   522 H2O + 261 ATP + 261 GTP + L-Tyrosyl-tRNA(Tyr) + 6 L-Alanyl-tRNA(Ala) + 2 L-Arginyl-tRNA(Arg) + 5 L-Asparaginyl-tRNA(Asn) + 2 L-Cysteinyl-tRNA(Cys) + 3 L-Glutaminyl-tRNA(Gln) + 9 Glycyl-tRNA(Gly) + L-Histidyl-tRNA(His) + 8 L-Isoleucyl-tRNA(Ile) + 9 L-Leucyl-tRNA(Leu) + 14 L-Lysine-tRNA (Lys) + 3 L-Methionyl-tRNA (Met) + 8 L-Phenylalanyl-tRNA(Phe) + 4 L-Prolyl-tRNA(Pro) + 8 L-Seryl-tRNA(Ser) + 11 L-Threonyl-tRNA(Thr) + 3 L-Tryptophanyl-tRNA(Trp) + 7 L-Valyl-tRNA(Val) + 10 L-Aspartyl-tRNA(Asp) + 16 L-Glutamyl-tRNA(Glu) => 522 H+ + 522 Phosphate + 261 ADP + 261 GDP + tRNA(Tyr) + 6 tRNA(Ala) + 2 tRNA(Arg) + 5 tRNA(Asn) + 2 tRNA(Cys) + 3 tRNA(Gln) + 9 tRNA(Gly) + tRNA(His) + 8 tRNA(Ile) + 9 tRNA(Leu) + 14 tRNA(Lys) + 3 tRNA(Met) + 8 tRNA(Phe) + 4 tRNA(Pro) + 8 tRNA(Ser) + 11 tRNA(Thr) + 3 tRNA(Trp) + 7 tRNA(Val) + 10 tRNA(Asp) + 16 tRNA (Glu) + PAS_chr2-1_0597_peptide  (cytoplasm)

17944. r_PAS_chr2-1_0606_peptide_translation
   3766 H2O + 1883 ATP + 1883 GTP + 21 L-Tyrosyl-tRNA(Tyr) + 46 L-Alanyl-tRNA(Ala) + 36 L-Arginyl-tRNA(Arg) + 40 L-Asparaginyl-tRNA(Asn) + 11 L-Cysteinyl-tRNA(Cys) + 38 L-Glutaminyl-tRNA(Gln) + 56 Glycyl-tRNA(Gly) + 21 L-Histidyl-tRNA(His) + 68 L-Isoleucyl-tRNA(Ile) + 98 L-Leucyl-tRNA(Leu) + 79 L-Lysine-tRNA (Lys) + 18 L-Methionyl-tRNA (Met) + 32 L-Phenylalanyl-tRNA(Phe) + 14 L-Prolyl-tRNA(Pro) + 78 L-Seryl-tRNA(Ser) + 61 L-Threonyl-tRNA(Thr) + 16 L-Tryptophanyl-tRNA(Trp) + 69 L-Valyl-tRNA(Val) + 65 L-Aspartyl-tRNA(Asp) + 74 L-Glutamyl-tRNA(Glu) => 3766 H+ + 3766 Phosphate + 1883 ADP + 1883 GDP + 21 tRNA(Tyr) + 46 tRNA(Ala) + 36 tRNA(Arg) + 40 tRNA(Asn) + 11 tRNA(Cys) + 38 tRNA(Gln) + 56 tRNA(Gly) + 21 tRNA(His) + 68 tRNA(Ile) + 98 tRNA(Leu) + 79 tRNA(Lys) + 18 tRNA(Met) + 32 tRNA(Phe) + 14 tRNA(Pro) + 78 tRNA(Ser) + 61 tRNA(Thr) + 16 tRNA(Trp) + 69 tRNA(Val) + 65 tRNA(Asp) + 74 tRNA (Glu) + PAS_chr2-1_0606_peptide  (cytoplasm)

17945. r_PAS_chr2-1_0634_peptide_translation
   334 H2O + 167 ATP + 167 GTP + L-Tyrosyl-tRNA(Tyr) + 7 L-Alanyl-tRNA(Ala) + 3 L-Arginyl-tRNA(Arg) + L-Asparaginyl-tRNA(Asn) + 6 L-Cysteinyl-tRNA(Cys) + 4 L-Glutaminyl-tRNA(Gln) + 4 Glycyl-tRNA(Gly) + 3 L-Histidyl-tRNA(His) + L-Isoleucyl-tRNA(Ile) + 7 L-Leucyl-tRNA(Leu) + 7 L-Lysine-tRNA (Lys) + 3 L-Methionyl-tRNA (Met) + 4 L-Phenylalanyl-tRNA(Phe) + 5 L-Prolyl-tRNA(Pro) + 5 L-Seryl-tRNA(Ser) + 9 L-Threonyl-tRNA(Thr) + 7 L-Valyl-tRNA(Val) + 3 L-Aspartyl-tRNA(Asp) + 3 L-Glutamyl-tRNA(Glu) => 334 H+ + 334 Phosphate + 167 ADP + 167 GDP + tRNA(Tyr) + 7 tRNA(Ala) + 3 tRNA(Arg) + tRNA(Asn) + 6 tRNA(Cys) + 4 tRNA(Gln) + 4 tRNA(Gly) + 3 tRNA(His) + tRNA(Ile) + 7 tRNA(Leu) + 7 tRNA(Lys) + 3 tRNA(Met) + 4 tRNA(Phe) + 5 tRNA(Pro) + 5 tRNA(Ser) + 9 tRNA(Thr) + 7 tRNA(Val) + 3 tRNA(Asp) + 3 tRNA (Glu) + PAS_chr2-1_0634_peptide  (cytoplasm)

17946. r_PAS_chr2-1_0655_peptide_translation
   2066 H2O + 1033 ATP + 1033 GTP + 16 L-Tyrosyl-tRNA(Tyr) + 33 L-Alanyl-tRNA(Ala) + 30 L-Arginyl-tRNA(Arg) + 23 L-Asparaginyl-tRNA(Asn) + 2 L-Cysteinyl-tRNA(Cys) + 26 L-Glutaminyl-tRNA(Gln) + 36 Glycyl-tRNA(Gly) + 14 L-Histidyl-tRNA(His) + 28 L-Isoleucyl-tRNA(Ile) + 44 L-Leucyl-tRNA(Leu) + 43 L-Lysine-tRNA (Lys) + 12 L-Methionyl-tRNA (Met) + 13 L-Phenylalanyl-tRNA(Phe) + 25 L-Prolyl-tRNA(Pro) + 26 L-Seryl-tRNA(Ser) + 37 L-Threonyl-tRNA(Thr) + 7 L-Tryptophanyl-tRNA(Trp) + 28 L-Valyl-tRNA(Val) + 32 L-Aspartyl-tRNA(Asp) + 41 L-Glutamyl-tRNA(Glu) => 2066 H+ + 2066 Phosphate + 1033 ADP + 1033 GDP + 16 tRNA(Tyr) + 33 tRNA(Ala) + 30 tRNA(Arg) + 23 tRNA(Asn) + 2 tRNA(Cys) + 26 tRNA(Gln) + 36 tRNA(Gly) + 14 tRNA(His) + 28 tRNA(Ile) + 44 tRNA(Leu) + 43 tRNA(Lys) + 12 tRNA(Met) + 13 tRNA(Phe) + 25 tRNA(Pro) + 26 tRNA(Ser) + 37 tRNA(Thr) + 7 tRNA(Trp) + 28 tRNA(Val) + 32 tRNA(Asp) + 41 tRNA (Glu) + PAS_chr2-1_0655_peptide  (cytoplasm)

17947. r_PAS_chr2-1_0656_peptide_translation
   3850 H2O + 1925 ATP + 1925 GTP + 30 L-Tyrosyl-tRNA(Tyr) + 81 L-Alanyl-tRNA(Ala) + 31 L-Arginyl-tRNA(Arg) + 49 L-Asparaginyl-tRNA(Asn) + 10 L-Cysteinyl-tRNA(Cys) + 39 L-Glutaminyl-tRNA(Gln) + 46 Glycyl-tRNA(Gly) + 18 L-Histidyl-tRNA(His) + 59 L-Isoleucyl-tRNA(Ile) + 109 L-Leucyl-tRNA(Leu) + 61 L-Lysine-tRNA (Lys) + 13 L-Methionyl-tRNA (Met) + 40 L-Phenylalanyl-tRNA(Phe) + 32 L-Prolyl-tRNA(Pro) + 77 L-Seryl-tRNA(Ser) + 67 L-Threonyl-tRNA(Thr) + 5 L-Tryptophanyl-tRNA(Trp) + 69 L-Valyl-tRNA(Val) + 57 L-Aspartyl-tRNA(Asp) + 69 L-Glutamyl-tRNA(Glu) => 3850 H+ + 3850 Phosphate + 1925 ADP + 1925 GDP + 30 tRNA(Tyr) + 81 tRNA(Ala) + 31 tRNA(Arg) + 49 tRNA(Asn) + 10 tRNA(Cys) + 39 tRNA(Gln) + 46 tRNA(Gly) + 18 tRNA(His) + 59 tRNA(Ile) + 109 tRNA(Leu) + 61 tRNA(Lys) + 13 tRNA(Met) + 40 tRNA(Phe) + 32 tRNA(Pro) + 77 tRNA(Ser) + 67 tRNA(Thr) + 5 tRNA(Trp) + 69 tRNA(Val) + 57 tRNA(Asp) + 69 tRNA (Glu) + PAS_chr2-1_0656_peptide  (cytoplasm)

17948. r_PAS_chr2-1_0658_peptide_translation
   822 H2O + 411 ATP + 411 GTP + 11 L-Tyrosyl-tRNA(Tyr) + 8 L-Alanyl-tRNA(Ala) + 27 L-Arginyl-tRNA(Arg) + 11 L-Asparaginyl-tRNA(Asn) + L-Cysteinyl-tRNA(Cys) + 8 L-Glutaminyl-tRNA(Gln) + 14 Glycyl-tRNA(Gly) + 7 L-Histidyl-tRNA(His) + 10 L-Isoleucyl-tRNA(Ile) + 11 L-Leucyl-tRNA(Leu) + 24 L-Lysine-tRNA (Lys) + 4 L-Methionyl-tRNA (Met) + 6 L-Phenylalanyl-tRNA(Phe) + 7 L-Prolyl-tRNA(Pro) + 14 L-Seryl-tRNA(Ser) + 11 L-Threonyl-tRNA(Thr) + 5 L-Tryptophanyl-tRNA(Trp) + 15 L-Valyl-tRNA(Val) + 5 L-Aspartyl-tRNA(Asp) + 6 L-Glutamyl-tRNA(Glu) => 822 H+ + 822 Phosphate + 411 ADP + 411 GDP + 11 tRNA(Tyr) + 8 tRNA(Ala) + 27 tRNA(Arg) + 11 tRNA(Asn) + tRNA(Cys) + 8 tRNA(Gln) + 14 tRNA(Gly) + 7 tRNA(His) + 10 tRNA(Ile) + 11 tRNA(Leu) + 24 tRNA(Lys) + 4 tRNA(Met) + 6 tRNA(Phe) + 7 tRNA(Pro) + 14 tRNA(Ser) + 11 tRNA(Thr) + 5 tRNA(Trp) + 15 tRNA(Val) + 5 tRNA(Asp) + 6 tRNA (Glu) + PAS_chr2-1_0658_peptide  (cytoplasm)

17949. r_PAS_chr2-1_0680_peptide_translation
   2158 H2O + 1079 ATP + 1079 GTP + 15 L-Tyrosyl-tRNA(Tyr) + 22 L-Alanyl-tRNA(Ala) + 18 L-Arginyl-tRNA(Arg) + 39 L-Asparaginyl-tRNA(Asn) + 6 L-Cysteinyl-tRNA(Cys) + 19 L-Glutaminyl-tRNA(Gln) + 21 Glycyl-tRNA(Gly) + 8 L-Histidyl-tRNA(His) + 49 L-Isoleucyl-tRNA(Ile) + 53 L-Leucyl-tRNA(Leu) + 33 L-Lysine-tRNA (Lys) + 6 L-Methionyl-tRNA (Met) + 18 L-Phenylalanyl-tRNA(Phe) + 13 L-Prolyl-tRNA(Pro) + 58 L-Seryl-tRNA(Ser) + 37 L-Threonyl-tRNA(Thr) + 4 L-Tryptophanyl-tRNA(Trp) + 42 L-Valyl-tRNA(Val) + 36 L-Aspartyl-tRNA(Asp) + 42 L-Glutamyl-tRNA(Glu) => 2158 H+ + 2158 Phosphate + 1079 ADP + 1079 GDP + 15 tRNA(Tyr) + 22 tRNA(Ala) + 18 tRNA(Arg) + 39 tRNA(Asn) + 6 tRNA(Cys) + 19 tRNA(Gln) + 21 tRNA(Gly) + 8 tRNA(His) + 49 tRNA(Ile) + 53 tRNA(Leu) + 33 tRNA(Lys) + 6 tRNA(Met) + 18 tRNA(Phe) + 13 tRNA(Pro) + 58 tRNA(Ser) + 37 tRNA(Thr) + 4 tRNA(Trp) + 42 tRNA(Val) + 36 tRNA(Asp) + 42 tRNA (Glu) + PAS_chr2-1_0680_peptide  (cytoplasm)

17950. r_PAS_chr2-1_0709_peptide_translation
   4938 H2O + 2469 ATP + 2469 GTP + 27 L-Tyrosyl-tRNA(Tyr) + 67 L-Alanyl-tRNA(Ala) + 70 L-Arginyl-tRNA(Arg) + 50 L-Asparaginyl-tRNA(Asn) + 11 L-Cysteinyl-tRNA(Cys) + 45 L-Glutaminyl-tRNA(Gln) + 63 Glycyl-tRNA(Gly) + 23 L-Histidyl-tRNA(His) + 90 L-Isoleucyl-tRNA(Ile) + 132 L-Leucyl-tRNA(Leu) + 88 L-Lysine-tRNA (Lys) + 27 L-Methionyl-tRNA (Met) + 63 L-Phenylalanyl-tRNA(Phe) + 54 L-Prolyl-tRNA(Pro) + 84 L-Seryl-tRNA(Ser) + 66 L-Threonyl-tRNA(Thr) + 10 L-Tryptophanyl-tRNA(Trp) + 78 L-Valyl-tRNA(Val) + 78 L-Aspartyl-tRNA(Asp) + 108 L-Glutamyl-tRNA(Glu) => 4938 H+ + 4938 Phosphate + 2469 ADP + 2469 GDP + 27 tRNA(Tyr) + 67 tRNA(Ala) + 70 tRNA(Arg) + 50 tRNA(Asn) + 11 tRNA(Cys) + 45 tRNA(Gln) + 63 tRNA(Gly) + 23 tRNA(His) + 90 tRNA(Ile) + 132 tRNA(Leu) + 88 tRNA(Lys) + 27 tRNA(Met) + 63 tRNA(Phe) + 54 tRNA(Pro) + 84 tRNA(Ser) + 66 tRNA(Thr) + 10 tRNA(Trp) + 78 tRNA(Val) + 78 tRNA(Asp) + 108 tRNA (Glu) + PAS_chr2-1_0709_peptide  (cytoplasm)

17951. r_PAS_chr2-1_0725_peptide_translation
   1510 H2O + 755 ATP + 755 GTP + 13 L-Tyrosyl-tRNA(Tyr) + 21 L-Alanyl-tRNA(Ala) + 19 L-Arginyl-tRNA(Arg) + 17 L-Asparaginyl-tRNA(Asn) + 5 L-Cysteinyl-tRNA(Cys) + 11 L-Glutaminyl-tRNA(Gln) + 22 Glycyl-tRNA(Gly) + 7 L-Histidyl-tRNA(His) + 21 L-Isoleucyl-tRNA(Ile) + 34 L-Leucyl-tRNA(Leu) + 34 L-Lysine-tRNA (Lys) + 8 L-Methionyl-tRNA (Met) + 11 L-Phenylalanyl-tRNA(Phe) + 10 L-Prolyl-tRNA(Pro) + 29 L-Seryl-tRNA(Ser) + 27 L-Threonyl-tRNA(Thr) + 4 L-Tryptophanyl-tRNA(Trp) + 38 L-Valyl-tRNA(Val) + 19 L-Aspartyl-tRNA(Asp) + 27 L-Glutamyl-tRNA(Glu) => 1510 H+ + 1510 Phosphate + 755 ADP + 755 GDP + 13 tRNA(Tyr) + 21 tRNA(Ala) + 19 tRNA(Arg) + 17 tRNA(Asn) + 5 tRNA(Cys) + 11 tRNA(Gln) + 22 tRNA(Gly) + 7 tRNA(His) + 21 tRNA(Ile) + 34 tRNA(Leu) + 34 tRNA(Lys) + 8 tRNA(Met) + 11 tRNA(Phe) + 10 tRNA(Pro) + 29 tRNA(Ser) + 27 tRNA(Thr) + 4 tRNA(Trp) + 38 tRNA(Val) + 19 tRNA(Asp) + 27 tRNA (Glu) + PAS_chr2-1_0725_peptide  (cytoplasm)

17952. r_PAS_chr2-1_0728_peptide_translation
   602 H2O + 301 ATP + 301 GTP + 4 L-Tyrosyl-tRNA(Tyr) + 12 L-Alanyl-tRNA(Ala) + 14 L-Arginyl-tRNA(Arg) + 7 L-Asparaginyl-tRNA(Asn) + 5 L-Glutaminyl-tRNA(Gln) + 18 Glycyl-tRNA(Gly) + 8 L-Histidyl-tRNA(His) + 8 L-Isoleucyl-tRNA(Ile) + 8 L-Leucyl-tRNA(Leu) + 13 L-Lysine-tRNA (Lys) + 4 L-Methionyl-tRNA (Met) + 4 L-Phenylalanyl-tRNA(Phe) + 7 L-Prolyl-tRNA(Pro) + 10 L-Seryl-tRNA(Ser) + 4 L-Threonyl-tRNA(Thr) + 2 L-Tryptophanyl-tRNA(Trp) + 13 L-Valyl-tRNA(Val) + 3 L-Aspartyl-tRNA(Asp) + 6 L-Glutamyl-tRNA(Glu) => 602 H+ + 602 Phosphate + 301 ADP + 301 GDP + 4 tRNA(Tyr) + 12 tRNA(Ala) + 14 tRNA(Arg) + 7 tRNA(Asn) + 5 tRNA(Gln) + 18 tRNA(Gly) + 8 tRNA(His) + 8 tRNA(Ile) + 8 tRNA(Leu) + 13 tRNA(Lys) + 4 tRNA(Met) + 4 tRNA(Phe) + 7 tRNA(Pro) + 10 tRNA(Ser) + 4 tRNA(Thr) + 2 tRNA(Trp) + 13 tRNA(Val) + 3 tRNA(Asp) + 6 tRNA (Glu) + PAS_chr2-1_0728_peptide  (cytoplasm)

17953. r_PAS_chr2-1_0779_peptide_translation
   550 H2O + 275 ATP + 275 GTP + 4 L-Tyrosyl-tRNA(Tyr) + 9 L-Alanyl-tRNA(Ala) + 16 L-Arginyl-tRNA(Arg) + 5 L-Asparaginyl-tRNA(Asn) + 6 L-Glutaminyl-tRNA(Gln) + 5 Glycyl-tRNA(Gly) + 2 L-Histidyl-tRNA(His) + 6 L-Isoleucyl-tRNA(Ile) + 15 L-Leucyl-tRNA(Leu) + 12 L-Lysine-tRNA (Lys) + 3 L-Methionyl-tRNA (Met) + 3 L-Phenylalanyl-tRNA(Phe) + 6 L-Prolyl-tRNA(Pro) + 8 L-Seryl-tRNA(Ser) + 10 L-Threonyl-tRNA(Thr) + 11 L-Valyl-tRNA(Val) + 6 L-Aspartyl-tRNA(Asp) + 10 L-Glutamyl-tRNA(Glu) => 550 H+ + 550 Phosphate + 275 ADP + 275 GDP + 4 tRNA(Tyr) + 9 tRNA(Ala) + 16 tRNA(Arg) + 5 tRNA(Asn) + 6 tRNA(Gln) + 5 tRNA(Gly) + 2 tRNA(His) + 6 tRNA(Ile) + 15 tRNA(Leu) + 12 tRNA(Lys) + 3 tRNA(Met) + 3 tRNA(Phe) + 6 tRNA(Pro) + 8 tRNA(Ser) + 10 tRNA(Thr) + 11 tRNA(Val) + 6 tRNA(Asp) + 10 tRNA (Glu) + PAS_chr2-1_0779_peptide  (cytoplasm)

17954. r_PAS_chr2-1_0781_peptide_translation
   1670 H2O + 835 ATP + 835 GTP + 14 L-Tyrosyl-tRNA(Tyr) + 23 L-Alanyl-tRNA(Ala) + 28 L-Arginyl-tRNA(Arg) + 22 L-Asparaginyl-tRNA(Asn) + 4 L-Cysteinyl-tRNA(Cys) + 20 L-Glutaminyl-tRNA(Gln) + 14 Glycyl-tRNA(Gly) + 5 L-Histidyl-tRNA(His) + 29 L-Isoleucyl-tRNA(Ile) + 54 L-Leucyl-tRNA(Leu) + 30 L-Lysine-tRNA (Lys) + 9 L-Methionyl-tRNA (Met) + 18 L-Phenylalanyl-tRNA(Phe) + 11 L-Prolyl-tRNA(Pro) + 34 L-Seryl-tRNA(Ser) + 16 L-Threonyl-tRNA(Thr) + 4 L-Tryptophanyl-tRNA(Trp) + 23 L-Valyl-tRNA(Val) + 24 L-Aspartyl-tRNA(Asp) + 35 L-Glutamyl-tRNA(Glu) => 1670 H+ + 1670 Phosphate + 835 ADP + 835 GDP + 14 tRNA(Tyr) + 23 tRNA(Ala) + 28 tRNA(Arg) + 22 tRNA(Asn) + 4 tRNA(Cys) + 20 tRNA(Gln) + 14 tRNA(Gly) + 5 tRNA(His) + 29 tRNA(Ile) + 54 tRNA(Leu) + 30 tRNA(Lys) + 9 tRNA(Met) + 18 tRNA(Phe) + 11 tRNA(Pro) + 34 tRNA(Ser) + 16 tRNA(Thr) + 4 tRNA(Trp) + 23 tRNA(Val) + 24 tRNA(Asp) + 35 tRNA (Glu) + PAS_chr2-1_0781_peptide  (cytoplasm)

17955. r_PAS_chr2-1_0783_peptide_translation
   618 H2O + 309 ATP + 309 GTP + 5 L-Tyrosyl-tRNA(Tyr) + 9 L-Alanyl-tRNA(Ala) + 17 L-Arginyl-tRNA(Arg) + 10 L-Asparaginyl-tRNA(Asn) + L-Cysteinyl-tRNA(Cys) + 7 L-Glutaminyl-tRNA(Gln) + 10 Glycyl-tRNA(Gly) + 5 L-Histidyl-tRNA(His) + 10 L-Isoleucyl-tRNA(Ile) + 14 L-Leucyl-tRNA(Leu) + 12 L-Lysine-tRNA (Lys) + 4 L-Methionyl-tRNA (Met) + 3 L-Phenylalanyl-tRNA(Phe) + 2 L-Prolyl-tRNA(Pro) + 7 L-Seryl-tRNA(Ser) + 11 L-Threonyl-tRNA(Thr) + 2 L-Tryptophanyl-tRNA(Trp) + 10 L-Valyl-tRNA(Val) + 8 L-Aspartyl-tRNA(Asp) + 7 L-Glutamyl-tRNA(Glu) => 618 H+ + 618 Phosphate + 309 ADP + 309 GDP + 5 tRNA(Tyr) + 9 tRNA(Ala) + 17 tRNA(Arg) + 10 tRNA(Asn) + tRNA(Cys) + 7 tRNA(Gln) + 10 tRNA(Gly) + 5 tRNA(His) + 10 tRNA(Ile) + 14 tRNA(Leu) + 12 tRNA(Lys) + 4 tRNA(Met) + 3 tRNA(Phe) + 2 tRNA(Pro) + 7 tRNA(Ser) + 11 tRNA(Thr) + 2 tRNA(Trp) + 10 tRNA(Val) + 8 tRNA(Asp) + 7 tRNA (Glu) + PAS_chr2-1_0783_peptide  (cytoplasm)

17956. r_PAS_chr2-1_0861_peptide_translation
   2074 H2O + 1037 ATP + 1037 GTP + 9 L-Tyrosyl-tRNA(Tyr) + 28 L-Alanyl-tRNA(Ala) + 11 L-Arginyl-tRNA(Arg) + 24 L-Asparaginyl-tRNA(Asn) + L-Cysteinyl-tRNA(Cys) + 31 L-Glutaminyl-tRNA(Gln) + 12 Glycyl-tRNA(Gly) + 6 L-Histidyl-tRNA(His) + 25 L-Isoleucyl-tRNA(Ile) + 39 L-Leucyl-tRNA(Leu) + 46 L-Lysine-tRNA (Lys) + 8 L-Methionyl-tRNA (Met) + 19 L-Phenylalanyl-tRNA(Phe) + 18 L-Prolyl-tRNA(Pro) + 40 L-Seryl-tRNA(Ser) + 24 L-Threonyl-tRNA(Thr) + 2 L-Tryptophanyl-tRNA(Trp) + 29 L-Valyl-tRNA(Val) + 51 L-Aspartyl-tRNA(Asp) + 95 L-Glutamyl-tRNA(Glu) => 2074 H+ + 2074 Phosphate + 1037 ADP + 1037 GDP + 9 tRNA(Tyr) + 28 tRNA(Ala) + 11 tRNA(Arg) + 24 tRNA(Asn) + tRNA(Cys) + 31 tRNA(Gln) + 12 tRNA(Gly) + 6 tRNA(His) + 25 tRNA(Ile) + 39 tRNA(Leu) + 46 tRNA(Lys) + 8 tRNA(Met) + 19 tRNA(Phe) + 18 tRNA(Pro) + 40 tRNA(Ser) + 24 tRNA(Thr) + 2 tRNA(Trp) + 29 tRNA(Val) + 51 tRNA(Asp) + 95 tRNA (Glu) + PAS_chr2-1_0861_peptide  (cytoplasm)

17957. r_PAS_chr2-1_0863_peptide_translation
   2102 H2O + 1051 ATP + 1051 GTP + 10 L-Tyrosyl-tRNA(Tyr) + 21 L-Alanyl-tRNA(Ala) + 27 L-Arginyl-tRNA(Arg) + 30 L-Asparaginyl-tRNA(Asn) + 5 L-Cysteinyl-tRNA(Cys) + 17 L-Glutaminyl-tRNA(Gln) + 38 Glycyl-tRNA(Gly) + 9 L-Histidyl-tRNA(His) + 27 L-Isoleucyl-tRNA(Ile) + 46 L-Leucyl-tRNA(Leu) + 34 L-Lysine-tRNA (Lys) + 8 L-Methionyl-tRNA (Met) + 22 L-Phenylalanyl-tRNA(Phe) + 17 L-Prolyl-tRNA(Pro) + 40 L-Seryl-tRNA(Ser) + 34 L-Threonyl-tRNA(Thr) + 11 L-Tryptophanyl-tRNA(Trp) + 36 L-Valyl-tRNA(Val) + 52 L-Aspartyl-tRNA(Asp) + 41 L-Glutamyl-tRNA(Glu) => 2102 H+ + 2102 Phosphate + 1051 ADP + 1051 GDP + 10 tRNA(Tyr) + 21 tRNA(Ala) + 27 tRNA(Arg) + 30 tRNA(Asn) + 5 tRNA(Cys) + 17 tRNA(Gln) + 38 tRNA(Gly) + 9 tRNA(His) + 27 tRNA(Ile) + 46 tRNA(Leu) + 34 tRNA(Lys) + 8 tRNA(Met) + 22 tRNA(Phe) + 17 tRNA(Pro) + 40 tRNA(Ser) + 34 tRNA(Thr) + 11 tRNA(Trp) + 36 tRNA(Val) + 52 tRNA(Asp) + 41 tRNA (Glu) + PAS_chr2-1_0863_peptide  (cytoplasm)

17958. r_PAS_chr2-2_0045_peptide_translation
   7202 H2O + 3601 ATP + 3601 GTP + 45 L-Tyrosyl-tRNA(Tyr) + 119 L-Alanyl-tRNA(Ala) + 69 L-Arginyl-tRNA(Arg) + 80 L-Asparaginyl-tRNA(Asn) + 12 L-Cysteinyl-tRNA(Cys) + 74 L-Glutaminyl-tRNA(Gln) + 41 Glycyl-tRNA(Gly) + 26 L-Histidyl-tRNA(His) + 126 L-Isoleucyl-tRNA(Ile) + 252 L-Leucyl-tRNA(Leu) + 115 L-Lysine-tRNA (Lys) + 24 L-Methionyl-tRNA (Met) + 106 L-Phenylalanyl-tRNA(Phe) + 56 L-Prolyl-tRNA(Pro) + 213 L-Seryl-tRNA(Ser) + 91 L-Threonyl-tRNA(Thr) + 10 L-Tryptophanyl-tRNA(Trp) + 117 L-Valyl-tRNA(Val) + 95 L-Aspartyl-tRNA(Asp) + 129 L-Glutamyl-tRNA(Glu) => 7202 H+ + 7202 Phosphate + 3601 ADP + 3601 GDP + 45 tRNA(Tyr) + 119 tRNA(Ala) + 69 tRNA(Arg) + 80 tRNA(Asn) + 12 tRNA(Cys) + 74 tRNA(Gln) + 41 tRNA(Gly) + 26 tRNA(His) + 126 tRNA(Ile) + 252 tRNA(Leu) + 115 tRNA(Lys) + 24 tRNA(Met) + 106 tRNA(Phe) + 56 tRNA(Pro) + 213 tRNA(Ser) + 91 tRNA(Thr) + 10 tRNA(Trp) + 117 tRNA(Val) + 95 tRNA(Asp) + 129 tRNA (Glu) + PAS_chr2-2_0045_peptide  (cytoplasm)

17959. r_PAS_chr2-2_0054_peptide_translation
   894 H2O + 447 ATP + 447 GTP + 11 L-Tyrosyl-tRNA(Tyr) + 18 L-Alanyl-tRNA(Ala) + 23 L-Arginyl-tRNA(Arg) + 9 L-Asparaginyl-tRNA(Asn) + 5 L-Cysteinyl-tRNA(Cys) + 9 L-Glutaminyl-tRNA(Gln) + 15 Glycyl-tRNA(Gly) + 5 L-Histidyl-tRNA(His) + 16 L-Isoleucyl-tRNA(Ile) + 16 L-Leucyl-tRNA(Leu) + 19 L-Lysine-tRNA (Lys) + 5 L-Methionyl-tRNA (Met) + 7 L-Phenylalanyl-tRNA(Phe) + 12 L-Prolyl-tRNA(Pro) + 12 L-Seryl-tRNA(Ser) + 6 L-Threonyl-tRNA(Thr) + 2 L-Tryptophanyl-tRNA(Trp) + 11 L-Valyl-tRNA(Val) + 12 L-Aspartyl-tRNA(Asp) + 10 L-Glutamyl-tRNA(Glu) => 894 H+ + 894 Phosphate + 447 ADP + 447 GDP + 11 tRNA(Tyr) + 18 tRNA(Ala) + 23 tRNA(Arg) + 9 tRNA(Asn) + 5 tRNA(Cys) + 9 tRNA(Gln) + 15 tRNA(Gly) + 5 tRNA(His) + 16 tRNA(Ile) + 16 tRNA(Leu) + 19 tRNA(Lys) + 5 tRNA(Met) + 7 tRNA(Phe) + 12 tRNA(Pro) + 12 tRNA(Ser) + 6 tRNA(Thr) + 2 tRNA(Trp) + 11 tRNA(Val) + 12 tRNA(Asp) + 10 tRNA (Glu) + PAS_chr2-2_0054_peptide  (cytoplasm)

17960. r_PAS_chr2-2_0055_peptide_translation
   674 H2O + 337 ATP + 337 GTP + 9 L-Tyrosyl-tRNA(Tyr) + 17 L-Alanyl-tRNA(Ala) + 11 L-Arginyl-tRNA(Arg) + 5 L-Asparaginyl-tRNA(Asn) + 2 L-Cysteinyl-tRNA(Cys) + 10 L-Glutaminyl-tRNA(Gln) + 5 Glycyl-tRNA(Gly) + 6 L-Histidyl-tRNA(His) + 4 L-Isoleucyl-tRNA(Ile) + 16 L-Leucyl-tRNA(Leu) + 18 L-Lysine-tRNA (Lys) + 6 L-Methionyl-tRNA (Met) + 2 L-Phenylalanyl-tRNA(Phe) + 6 L-Prolyl-tRNA(Pro) + 10 L-Seryl-tRNA(Ser) + 6 L-Threonyl-tRNA(Thr) + 9 L-Valyl-tRNA(Val) + 11 L-Aspartyl-tRNA(Asp) + 15 L-Glutamyl-tRNA(Glu) => 674 H+ + 674 Phosphate + 337 ADP + 337 GDP + 9 tRNA(Tyr) + 17 tRNA(Ala) + 11 tRNA(Arg) + 5 tRNA(Asn) + 2 tRNA(Cys) + 10 tRNA(Gln) + 5 tRNA(Gly) + 6 tRNA(His) + 4 tRNA(Ile) + 16 tRNA(Leu) + 18 tRNA(Lys) + 6 tRNA(Met) + 2 tRNA(Phe) + 6 tRNA(Pro) + 10 tRNA(Ser) + 6 tRNA(Thr) + 9 tRNA(Val) + 11 tRNA(Asp) + 15 tRNA (Glu) + PAS_chr2-2_0055_peptide  (cytoplasm)

17961. r_PAS_chr2-2_0073_peptide_translation
   826 H2O + 413 ATP + 413 GTP + 8 L-Tyrosyl-tRNA(Tyr) + 16 L-Alanyl-tRNA(Ala) + 8 L-Arginyl-tRNA(Arg) + 13 L-Asparaginyl-tRNA(Asn) + 5 L-Cysteinyl-tRNA(Cys) + 6 L-Glutaminyl-tRNA(Gln) + 17 Glycyl-tRNA(Gly) + L-Histidyl-tRNA(His) + 13 L-Isoleucyl-tRNA(Ile) + 18 L-Leucyl-tRNA(Leu) + 11 L-Lysine-tRNA (Lys) + 5 L-Methionyl-tRNA (Met) + 13 L-Phenylalanyl-tRNA(Phe) + 7 L-Prolyl-tRNA(Pro) + 16 L-Seryl-tRNA(Ser) + 11 L-Threonyl-tRNA(Thr) + L-Tryptophanyl-tRNA(Trp) + 13 L-Valyl-tRNA(Val) + 14 L-Aspartyl-tRNA(Asp) + 10 L-Glutamyl-tRNA(Glu) => 826 H+ + 826 Phosphate + 413 ADP + 413 GDP + 8 tRNA(Tyr) + 16 tRNA(Ala) + 8 tRNA(Arg) + 13 tRNA(Asn) + 5 tRNA(Cys) + 6 tRNA(Gln) + 17 tRNA(Gly) + tRNA(His) + 13 tRNA(Ile) + 18 tRNA(Leu) + 11 tRNA(Lys) + 5 tRNA(Met) + 13 tRNA(Phe) + 7 tRNA(Pro) + 16 tRNA(Ser) + 11 tRNA(Thr) + tRNA(Trp) + 13 tRNA(Val) + 14 tRNA(Asp) + 10 tRNA (Glu) + PAS_chr2-2_0073_peptide  (cytoplasm)

17962. r_PAS_chr2-2_0099_peptide_translation
   1454 H2O + 727 ATP + 727 GTP + 8 L-Tyrosyl-tRNA(Tyr) + 30 L-Alanyl-tRNA(Ala) + 25 L-Arginyl-tRNA(Arg) + 12 L-Asparaginyl-tRNA(Asn) + L-Cysteinyl-tRNA(Cys) + 18 L-Glutaminyl-tRNA(Gln) + 15 Glycyl-tRNA(Gly) + 6 L-Histidyl-tRNA(His) + 13 L-Isoleucyl-tRNA(Ile) + 26 L-Leucyl-tRNA(Leu) + 45 L-Lysine-tRNA (Lys) + 5 L-Methionyl-tRNA (Met) + 9 L-Phenylalanyl-tRNA(Phe) + 10 L-Prolyl-tRNA(Pro) + 31 L-Seryl-tRNA(Ser) + 13 L-Threonyl-tRNA(Thr) + L-Tryptophanyl-tRNA(Trp) + 11 L-Valyl-tRNA(Val) + 40 L-Aspartyl-tRNA(Asp) + 44 L-Glutamyl-tRNA(Glu) => 1454 H+ + 1454 Phosphate + 727 ADP + 727 GDP + 8 tRNA(Tyr) + 30 tRNA(Ala) + 25 tRNA(Arg) + 12 tRNA(Asn) + tRNA(Cys) + 18 tRNA(Gln) + 15 tRNA(Gly) + 6 tRNA(His) + 13 tRNA(Ile) + 26 tRNA(Leu) + 45 tRNA(Lys) + 5 tRNA(Met) + 9 tRNA(Phe) + 10 tRNA(Pro) + 31 tRNA(Ser) + 13 tRNA(Thr) + tRNA(Trp) + 11 tRNA(Val) + 40 tRNA(Asp) + 44 tRNA (Glu) + PAS_chr2-2_0099_peptide  (cytoplasm)

17963. r_PAS_chr2-2_0106_peptide_translation
   1078 H2O + 539 ATP + 539 GTP + 9 L-Tyrosyl-tRNA(Tyr) + 12 L-Alanyl-tRNA(Ala) + 12 L-Arginyl-tRNA(Arg) + 9 L-Asparaginyl-tRNA(Asn) + L-Cysteinyl-tRNA(Cys) + 6 L-Glutaminyl-tRNA(Gln) + 9 Glycyl-tRNA(Gly) + 6 L-Histidyl-tRNA(His) + 26 L-Isoleucyl-tRNA(Ile) + 24 L-Leucyl-tRNA(Leu) + 33 L-Lysine-tRNA (Lys) + 5 L-Methionyl-tRNA (Met) + 9 L-Phenylalanyl-tRNA(Phe) + 17 L-Prolyl-tRNA(Pro) + 26 L-Seryl-tRNA(Ser) + 15 L-Threonyl-tRNA(Thr) + 13 L-Valyl-tRNA(Val) + 18 L-Aspartyl-tRNA(Asp) + 19 L-Glutamyl-tRNA(Glu) => 1078 H+ + 1078 Phosphate + 539 ADP + 539 GDP + 9 tRNA(Tyr) + 12 tRNA(Ala) + 12 tRNA(Arg) + 9 tRNA(Asn) + tRNA(Cys) + 6 tRNA(Gln) + 9 tRNA(Gly) + 6 tRNA(His) + 26 tRNA(Ile) + 24 tRNA(Leu) + 33 tRNA(Lys) + 5 tRNA(Met) + 9 tRNA(Phe) + 17 tRNA(Pro) + 26 tRNA(Ser) + 15 tRNA(Thr) + 13 tRNA(Val) + 18 tRNA(Asp) + 19 tRNA (Glu) + PAS_chr2-2_0106_peptide  (cytoplasm)

17964. r_PAS_chr2-2_0109_peptide_translation
   686 H2O + 343 ATP + 343 GTP + 4 L-Tyrosyl-tRNA(Tyr) + 19 L-Alanyl-tRNA(Ala) + 15 L-Arginyl-tRNA(Arg) + 10 L-Asparaginyl-tRNA(Asn) + L-Cysteinyl-tRNA(Cys) + 9 L-Glutaminyl-tRNA(Gln) + 8 Glycyl-tRNA(Gly) + 4 L-Histidyl-tRNA(His) + 11 L-Isoleucyl-tRNA(Ile) + 12 L-Leucyl-tRNA(Leu) + 13 L-Lysine-tRNA (Lys) + 2 L-Methionyl-tRNA (Met) + 6 L-Phenylalanyl-tRNA(Phe) + 8 L-Prolyl-tRNA(Pro) + 15 L-Seryl-tRNA(Ser) + 7 L-Threonyl-tRNA(Thr) + 2 L-Tryptophanyl-tRNA(Trp) + 6 L-Valyl-tRNA(Val) + 8 L-Aspartyl-tRNA(Asp) + 11 L-Glutamyl-tRNA(Glu) => 686 H+ + 686 Phosphate + 343 ADP + 343 GDP + 4 tRNA(Tyr) + 19 tRNA(Ala) + 15 tRNA(Arg) + 10 tRNA(Asn) + tRNA(Cys) + 9 tRNA(Gln) + 8 tRNA(Gly) + 4 tRNA(His) + 11 tRNA(Ile) + 12 tRNA(Leu) + 13 tRNA(Lys) + 2 tRNA(Met) + 6 tRNA(Phe) + 8 tRNA(Pro) + 15 tRNA(Ser) + 7 tRNA(Thr) + 2 tRNA(Trp) + 6 tRNA(Val) + 8 tRNA(Asp) + 11 tRNA (Glu) + PAS_chr2-2_0109_peptide  (cytoplasm)

17965. r_PAS_chr2-2_0129_peptide_translation
   1050 H2O + 525 ATP + 525 GTP + 5 L-Tyrosyl-tRNA(Tyr) + 16 L-Alanyl-tRNA(Ala) + 15 L-Arginyl-tRNA(Arg) + 9 L-Asparaginyl-tRNA(Asn) + L-Cysteinyl-tRNA(Cys) + 10 L-Glutaminyl-tRNA(Gln) + 18 Glycyl-tRNA(Gly) + 7 L-Histidyl-tRNA(His) + 16 L-Isoleucyl-tRNA(Ile) + 17 L-Leucyl-tRNA(Leu) + 42 L-Lysine-tRNA (Lys) + 8 L-Methionyl-tRNA (Met) + 6 L-Phenylalanyl-tRNA(Phe) + 13 L-Prolyl-tRNA(Pro) + 13 L-Seryl-tRNA(Ser) + 16 L-Threonyl-tRNA(Thr) + 3 L-Tryptophanyl-tRNA(Trp) + 19 L-Valyl-tRNA(Val) + 9 L-Aspartyl-tRNA(Asp) + 19 L-Glutamyl-tRNA(Glu) => 1050 H+ + 1050 Phosphate + 525 ADP + 525 GDP + 5 tRNA(Tyr) + 16 tRNA(Ala) + 15 tRNA(Arg) + 9 tRNA(Asn) + tRNA(Cys) + 10 tRNA(Gln) + 18 tRNA(Gly) + 7 tRNA(His) + 16 tRNA(Ile) + 17 tRNA(Leu) + 42 tRNA(Lys) + 8 tRNA(Met) + 6 tRNA(Phe) + 13 tRNA(Pro) + 13 tRNA(Ser) + 16 tRNA(Thr) + 3 tRNA(Trp) + 19 tRNA(Val) + 9 tRNA(Asp) + 19 tRNA (Glu) + PAS_chr2-2_0129_peptide  (cytoplasm)

17966. r_PAS_chr2-2_0130_peptide_translation
   1438 H2O + 719 ATP + 719 GTP + 7 L-Tyrosyl-tRNA(Tyr) + 19 L-Alanyl-tRNA(Ala) + 24 L-Arginyl-tRNA(Arg) + 16 L-Asparaginyl-tRNA(Asn) + 13 L-Glutaminyl-tRNA(Gln) + 17 Glycyl-tRNA(Gly) + 3 L-Histidyl-tRNA(His) + 16 L-Isoleucyl-tRNA(Ile) + 25 L-Leucyl-tRNA(Leu) + 43 L-Lysine-tRNA (Lys) + 14 L-Methionyl-tRNA (Met) + 6 L-Phenylalanyl-tRNA(Phe) + 10 L-Prolyl-tRNA(Pro) + 37 L-Seryl-tRNA(Ser) + 17 L-Threonyl-tRNA(Thr) + 2 L-Tryptophanyl-tRNA(Trp) + 15 L-Valyl-tRNA(Val) + 18 L-Aspartyl-tRNA(Asp) + 57 L-Glutamyl-tRNA(Glu) => 1438 H+ + 1438 Phosphate + 719 ADP + 719 GDP + 7 tRNA(Tyr) + 19 tRNA(Ala) + 24 tRNA(Arg) + 16 tRNA(Asn) + 13 tRNA(Gln) + 17 tRNA(Gly) + 3 tRNA(His) + 16 tRNA(Ile) + 25 tRNA(Leu) + 43 tRNA(Lys) + 14 tRNA(Met) + 6 tRNA(Phe) + 10 tRNA(Pro) + 37 tRNA(Ser) + 17 tRNA(Thr) + 2 tRNA(Trp) + 15 tRNA(Val) + 18 tRNA(Asp) + 57 tRNA (Glu) + PAS_chr2-2_0130_peptide  (cytoplasm)

17967. r_PAS_chr2-2_0196_peptide_translation
   2794 H2O + 1397 ATP + 1397 GTP + 32 L-Tyrosyl-tRNA(Tyr) + 20 L-Alanyl-tRNA(Ala) + 37 L-Arginyl-tRNA(Arg) + 55 L-Asparaginyl-tRNA(Asn) + 5 L-Cysteinyl-tRNA(Cys) + 24 L-Glutaminyl-tRNA(Gln) + 17 Glycyl-tRNA(Gly) + 16 L-Histidyl-tRNA(His) + 37 L-Isoleucyl-tRNA(Ile) + 74 L-Leucyl-tRNA(Leu) + 65 L-Lysine-tRNA (Lys) + 19 L-Methionyl-tRNA (Met) + 41 L-Phenylalanyl-tRNA(Phe) + 22 L-Prolyl-tRNA(Pro) + 53 L-Seryl-tRNA(Ser) + 31 L-Threonyl-tRNA(Thr) + 2 L-Tryptophanyl-tRNA(Trp) + 29 L-Valyl-tRNA(Val) + 53 L-Aspartyl-tRNA(Asp) + 66 L-Glutamyl-tRNA(Glu) => 2794 H+ + 2794 Phosphate + 1397 ADP + 1397 GDP + 32 tRNA(Tyr) + 20 tRNA(Ala) + 37 tRNA(Arg) + 55 tRNA(Asn) + 5 tRNA(Cys) + 24 tRNA(Gln) + 17 tRNA(Gly) + 16 tRNA(His) + 37 tRNA(Ile) + 74 tRNA(Leu) + 65 tRNA(Lys) + 19 tRNA(Met) + 41 tRNA(Phe) + 22 tRNA(Pro) + 53 tRNA(Ser) + 31 tRNA(Thr) + 2 tRNA(Trp) + 29 tRNA(Val) + 53 tRNA(Asp) + 66 tRNA (Glu) + PAS_chr2-2_0196_peptide  (cytoplasm)

17968. r_PAS_chr2-2_0229_peptide_translation
   638 H2O + 319 ATP + 319 GTP + 3 L-Tyrosyl-tRNA(Tyr) + 6 L-Alanyl-tRNA(Ala) + 2 L-Arginyl-tRNA(Arg) + 6 L-Asparaginyl-tRNA(Asn) + 3 L-Glutaminyl-tRNA(Gln) + 9 Glycyl-tRNA(Gly) + 2 L-Histidyl-tRNA(His) + 6 L-Isoleucyl-tRNA(Ile) + 14 L-Leucyl-tRNA(Leu) + 19 L-Lysine-tRNA (Lys) + 3 L-Methionyl-tRNA (Met) + 8 L-Phenylalanyl-tRNA(Phe) + 6 L-Prolyl-tRNA(Pro) + 17 L-Seryl-tRNA(Ser) + 10 L-Threonyl-tRNA(Thr) + 20 L-Valyl-tRNA(Val) + 9 L-Aspartyl-tRNA(Asp) + 16 L-Glutamyl-tRNA(Glu) => 638 H+ + 638 Phosphate + 319 ADP + 319 GDP + 3 tRNA(Tyr) + 6 tRNA(Ala) + 2 tRNA(Arg) + 6 tRNA(Asn) + 3 tRNA(Gln) + 9 tRNA(Gly) + 2 tRNA(His) + 6 tRNA(Ile) + 14 tRNA(Leu) + 19 tRNA(Lys) + 3 tRNA(Met) + 8 tRNA(Phe) + 6 tRNA(Pro) + 17 tRNA(Ser) + 10 tRNA(Thr) + 20 tRNA(Val) + 9 tRNA(Asp) + 16 tRNA (Glu) + PAS_chr2-2_0229_peptide  (cytoplasm)